Path2Models BMID000000140911: Valine, leucine and isoleucine biosynthesis
Organism: Haloarcula hispanica (strain ATCC 33960 / DSM 4426 / JCM 8911 / NBRC 102182 / NCIMB 2187 / VKM B-1755)
25 reactions and 30 genes.
The model assigns no subsystems; reactions are grouped by the KEGG pathway of their KEGG reaction, so a group may be only a fragment of its pathway. Arrows are two-way because the pipeline did not curate directions.

1. R03898 (MNXR15483_i), EC 4.2.1.35
   H2O + citraconate(2-) <=> D-erythro-3-methylmalate(2-)  (intracellular)
   Genes: leuC [HAH_1072] or leuD [HAH_1073]

2. (2R,3S)-3-methylmalate:NAD+ oxidoreductase (MNXR14719_i), EC 1.1.1.85, 1.1.1.n5
   NADH(2-) + CO(2) + 2-oxobutanoate <=> D-erythro-3-methylmalate(2-) + NAD(+)  (intracellular)
   Genes: HAH_RS05230 [HAH_1075]

3. 3-Isopropylmalate:NAD+ oxidoreductase (MNXR3132_i), EC 1.1.1.85
   H(+) + NADH(2-) + (2S)-2-isopropyl-3-oxosuccinate(2-) <=> NAD(+) + (2R,3S)-3-isopropylmalate(2-)  (intracellular)
   Genes: HAH_RS05230 [HAH_1075] or MetaCyc_GIY3_1074_MONOMER

4. 3-Isopropylmalate hydro-lyase (MNXR3133_i), EC 4.2.1.33
   (2R,3S)-3-isopropylmalate(2-) <=> 2-isopropylmaleate(2-) + H2O  (intracellular)
   Genes: leuC [HAH_1072] or leuD [HAH_1073] or MetaCyc_GIY3_1071_MONOMER or MetaCyc_GIY3_1072_MONOMER

5. 2-Isopropylmalate hydro-lyase (MNXR3134_i), EC 4.2.1.33
   (2S)-2-isopropylmalate(2-) <=> 2-isopropylmaleate(2-) + H2O  (intracellular)
   Genes: leuC [HAH_1072] or leuD [HAH_1073] or MetaCyc_GIY3_1071_MONOMER or MetaCyc_GIY3_1072_MONOMER

6. L-leucine:NAD+ oxidoreductase (deaminating) (MNXR5732_i), EC 1.4.1.9
   H(+) + NADH(2-) + NH4(+) + 4-methyl-2-oxopentanoate <=> L-leucine zwitterion + H2O + NAD(+)  (intracellular)
   Genes: HAH_RS01565 [HAH_0326] or HAH_RS06615 [HAH_1359]

7. L-Leucine:2-oxoglutarate aminotransferase (MNXR31792_i), EC 2.6.1.42, 2.6.1.6, 2.6.1.67
   4-methyl-2-oxopentanoate + L-glutamate <=> L-leucine zwitterion + 2-oxoglutarate  (intracellular)
   Genes: HAH_RS01565 [HAH_0326] or HAH_RS06615 [HAH_1359] or MetaCyc_GIY3_325_MONOMER or MetaCyc_GIY3_1357_MONOMER

8. L-Valine:2-oxoglutarate aminotransferase (MNXR32586_i), EC 2.6.1.42, 2.6.1.6
   3-methyl-2-oxobutanoate + L-glutamate <=> L-valine zwitterion + 2-oxoglutarate  (intracellular)
   Genes: HAH_RS01565 [HAH_0326] or HAH_RS06615 [HAH_1359] or MetaCyc_GIY3_325_MONOMER or MetaCyc_GIY3_1357_MONOMER

9. L-Isoleucine:2-oxoglutarate aminotransferase (MNXR31743_i), EC 2.6.1.42, 2.6.1.67
   2-oxoglutarate + L-isoleucine zwitterion <=> (S)-3-methyl-2-oxovalerate + L-glutamate  (intracellular)
   Genes: HAH_RS01565 [HAH_0326] or HAH_RS06615 [HAH_1359] or MetaCyc_GIY3_325_MONOMER or MetaCyc_GIY3_1357_MONOMER

10. (R)-2,3-Dihydroxy-3-methylpentanoate hydro-lyase (MNXR1536_i), EC 4.2.1.9
   H2O + (S)-3-methyl-2-oxovalerate <=> (2R,3R)-2,3-dihydroxy-3-methylpentanoate  (intracellular)
   Genes: ilvD [HAH_1043] or MetaCyc_GIY3_1042_MONOMER

11. (R)-2,3-Dihydroxy-3-methylpentanoate:NADP+ oxidoreductase (isomerizing) (MNXR15892_i), EC 1.1.1.86
   H(+) + (R)-3-hydroxy-3-methyl-2-oxopentanoate + NADPH <=> (2R,3R)-2,3-dihydroxy-3-methylpentanoate + NADP(+)  (intracellular)
   Genes: ilvC [HAH_1070]

12. (R)-2,3-Dihydroxy-3-methylbutanoate:NADP+ oxidoreductase (isomerizing) (MNXR15675_i), EC 1.1.1.86
   H(+) + 3-hydroxy-3-methyl-2-oxobutanoate + NADPH <=> NADP(+) + 2,3-dihydroxy-3-methylbutanoate  (intracellular)
   Genes: ilvC [HAH_1070]

13. 2,3-Dihydroxy-3-methylbutanoate hydro-lyase (MNXR1535_i), EC 4.2.1.9
   2,3-dihydroxy-3-methylbutanoate <=> H2O + 3-methyl-2-oxobutanoate  (intracellular)
   Genes: ilvD [HAH_1043] or MetaCyc_GIY3_1042_MONOMER

14. acetyl-CoA:3-methyl-2-oxobutanoate C-acetyltransferase (thioester-hydrolysing, carboxymethyl-forming) (MNXR3135_i), EC 2.3.3.13, 4.1.3.12
   H2O + acetyl-CoA(4-) + 3-methyl-2-oxobutanoate <=> H(+) + CoA + (2S)-2-isopropylmalate(2-)  (intracellular)
   Genes: HAH_RS05190 [HAH_1067] or MetaCyc_GIY3_1066_MONOMER

15. L-Valine:pyruvate aminotransferase (MNXR5342_i), EC 2.6.1.66
   3-methyl-2-oxobutanoate + L-alanine zwitterion <=> L-valine zwitterion + pyruvate  (intracellular)
   Genes: HAH_RS01565 [HAH_0326] or HAH_RS06615 [HAH_1359]

16. R07399 (MNXR8806_i), EC 2.3.1.182
   H2O + acetyl-CoA(4-) + pyruvate <=> H(+) + CoA + D-citramalate(2-)  (intracellular)
   Genes: HAH_RS10795 [HAH_2225] or MetaCyc_GIY3_2221_MONOMER

17. (R)-2-Methylmalate hydro-lyase (MNXR7636_i), EC 4.2.1.35
   H2O + citraconate(2-) <=> D-citramalate(2-)  (intracellular)
   Genes: leuC [HAH_1072] or leuD [HAH_1073]

18. pyruvate:2-oxobutanoate acetaldehydetransferase (decarboxylating) (MNXR385_i), EC 2.2.1.6, 4.1.3.18
   H(+) + 2-oxobutanoate + pyruvate <=> (S)-2-hydroxy-2-ethyl-3-oxobutanoate + CO(2)  (intracellular)
   Genes: HAH_RS04305 [HAH_0884] or ilvB [HAH_1068] or ilvN [HAH_1069] or HAH_RS16620 [HAH_4322] or MetaCyc_GIY3_883_MONOMER or MetaCyc_GIY3_1067_MONOMER or MetaCyc_GIY3_1068_MONOMER or MetaCyc_GIY3_3421_MONOMER

19. (S)-2-Aceto-2-hydroxybutanoate:NADP+ oxidoreductase (isomerizing) (MNXR15893_i), EC 1.1.1.86, 5.4.99.3
   (S)-2-hydroxy-2-ethyl-3-oxobutanoate <=> (R)-3-hydroxy-3-methyl-2-oxopentanoate  (intracellular)
   Genes: ilvC [HAH_1070]

20. pyruvate:pyruvate acetaldehydetransferase (decarboxylating) (MNXR392_i), EC 2.2.1.6, 4.1.3.18
   H(+) + 2 pyruvate <=> CO(2) + 2-acetyllactate  (intracellular)
   Genes: HAH_RS04305 [HAH_0884] or ilvB [HAH_1068] or ilvN [HAH_1069] or HAH_RS16620 [HAH_4322] or MetaCyc_GIY3_883_MONOMER or MetaCyc_GIY3_1067_MONOMER or MetaCyc_GIY3_1068_MONOMER or MetaCyc_GIY3_3421_MONOMER

21. 2-Acetolactate methylmutase (MNXR6714_i), EC 1.1.1.86, 5.4.99.3
   3-hydroxy-3-methyl-2-oxobutanoate <=> 2-acetyllactate  (intracellular)
   Genes: ilvC [HAH_1070]

22. R01652 (MNXR3962_i), EC 1.1.1.85
   H(+) + (2S)-2-isopropyl-3-oxosuccinate(2-) <=> CO(2) + 4-methyl-2-oxopentanoate  (intracellular)
   Genes: HAH_RS05230 [HAH_1075]

23. L-Valine:NAD+ oxidoreductase(deaminating) (MNXR14818_i), EC 1.4.1.23, 1.4.1.9
   H(+) + NADH(2-) + NH4(+) + 3-methyl-2-oxobutanoate <=> L-valine zwitterion + H2O + NAD(+)  (intracellular)
   Genes: HAH_RS01565 [HAH_0326] or HAH_RS06615 [HAH_1359]

24. L-Isoleucine:NAD+ oxidoreductase(deaminating) (MNXR14982_i), EC 1.4.1.9
   H2O + L-isoleucine zwitterion + NAD(+) <=> H(+) + NADH(2-) + NH4(+) + (S)-3-methyl-2-oxovalerate  (intracellular)
   Genes: HAH_RS01565 [HAH_0326] or HAH_RS06615 [HAH_1359]

25. L-threonine ammonia-lyase (2-oxobutanoate-forming) (MNXR5058_i), EC 4.3.1.19
   NH4(+) + 2-oxobutanoate <=> L-threonine zwitterion  (intracellular)
   Genes: HAH_RS08865 [HAH_1825] or ilvA [HAH_2939] or ilvA [HAH_5195] or MetaCyc_GIY3_1821_MONOMER or MetaCyc_GIY3_2935_MONOMER or MetaCyc_GIY3_3757_MONOMER